One subsystem of . (ModelSEED/MicrobiomeNotebooks), a genome-scale metabolic model of Ligilactobacillus ruminis ATCC 25644: 7 reactions and 5 genes.
The model file names no subsystems; reactions are grouped by the subsystem or pathway that their identifiers have in BiGG, VMH, KEGG or MetaCyc, so a group may be only a fragment of its pathway.

reaction | equation | compartment | EC | gene rule | PMID
UDP-N-acetylmuramoyl-L-alanyl-D-glutamyl-L-lysine:alanyl-D-alanine | ATP + Ala-Ala + UDP-N-acetylmuramoyl-L-alanyl-gamma-D-glutamyl-L-lysine => ADP + Phosphate + H+ + UDPMurAc(oyl-L-Ala-D-gamma-Glu-L-Lys-D-Ala-D-Ala) | cytosol | 6.3.2.10 | HPANHD_01745 | -
UDPMurAc(oyl-L-Ala-D-gamma-Glu-L-Lys-D-Ala-D-Ala):undecaprenyl-phosphate phospho-N-acetylmuramoyl-pentapeptide-transferase | Undecaprenylphosphate + UDPMurAc(oyl-L-Ala-D-gamma-Glu-L-Lys-D-Ala-D-Ala) <=> UMP + MurAc(oyl-L-Ala-D-gamma-Glu-L-Lys-D-Ala-D-Ala)-diphospho- undecaprenol | cytosol | 2.7.8.13 | HPANHD_07230 | -
UDP-N-acetylmuramoyl-L-alanyl-gamma-D-glutamyl-meso-2,6-diaminopimeloyl-D-alanyl-D-alanine:undecaprenyl-phosphate phospho-N-acetylmuramoyl-pentapeptide-transferase | Undecaprenylphosphate + UDP-N-acetylmuramoyl-L-alanyl-D-glutamyl-6-carboxy-L-lysyl-D-alanyl- D-alanine <=> UMP + Undecaprenyl-diphospho-N-acetylmuramoyl-L-alanyl-D-glutamyl-meso-2-6-diaminopimeloyl-D-alanyl-D-alanine | cytosol | 2.7.8.13 | HPANHD_07230 | -
UDP-N-acetyl-D-glucosamine:undecaprenyl-diphospho-N-acetylmuramoyl-L-alanyl-gamma-D-glutamyl-meso-2,6-diaminopimeloyl-D-alanyl-D-alanine 4-beta-N-acetylglucosaminlytransferase | UDP-N-acetylglucosamine + Undecaprenyl-diphospho-N-acetylmuramoyl-L-alanyl-D-glutamyl-meso-2-6-diaminopimeloyl-D-alanyl-D-alanine <=> UDP + Undecaprenyl-diphospho-N-acetylmuramoyl--N-acetylglucosamine-L-ala-D-glu-meso-2-6-diaminopimeloyl-D-ala-D-ala | cytosol | 2.4.1.227 | HPANHD_07220 | -
UDP-N-acetyl-D-glucosamine:N-acetyl-alpha-D-muramyl(oyl-L-Ala-gamma-D-Glu-L-Lys-D-Ala-D-Ala)-diphosphoundecaprenol 4-beta-N-acetylglucosaminlytransferase | UDP-N-acetylglucosamine + MurAc(oyl-L-Ala-D-gamma-Glu-L-Lys-D-Ala-D-Ala)-diphospho- undecaprenol <=> UDP + Undecaprenyl-diphospho-N-acetylmuramoyl-(N-acetylglucosamine)-L-alanyl-gamma-D-glutamyl-L-lysyl-D-alanyl-D-alanine | cytosol | 2.4.1.227 | HPANHD_07220 | -
Undecaprenyl-diphospho-N-acetylmuramoyl-(N-acetylglucosamine)-L-alanyl-gamma-D-glutamyl-L-lysyl-D-alanyl-D-alanine:ammonia ligase (ADP-forming) | ATP + NH3 + Undecaprenyl-diphospho-N-acetylmuramoyl-(N-acetylglucosamine)-L-alanyl-gamma-D-glutamyl-L-lysyl-D-alanyl-D-alanine => ADP + Phosphate + H+ + Undecaprenyl-diphospho-N-acetylmuramoyl-(N-acetylglucosamine)-L-alanyl-D-isoglutaminyl-L-lysyl-D-alanyl-D-alanine | cytosol | 6.3.5.- | HPANHD_06895 | -
Undecaprenyl-diphosphate phosphohydrolase | H2O + Bactoprenyl diphosphate => Phosphate + 2 H+ + Undecaprenylphosphate | cytosol | 3.6.1.27 | HPANHD_01660 | -

Subsystem: Peptidoglycan biosynthesis